blankName (JBiaggi/GECKO): Transport, lipid particle
Organism: Yarrowia lipolytica CLIB122
56 reactions.

- coenzyme A [cytoplasm] => coenzyme A [lipid particle]. coenzyme A: cytoplasm to LP, no gene assigned.
- coenzyme A [lipid particle] => coenzyme A [cytoplasm]. coenzyme A: cytoplasm to LP (reversible), no gene assigned.
- NADPH [cytoplasm] => NADPH [lipid particle]. NADPH transport, cytoplasm-lipid particle, no gene assigned.
- NADPH [lipid particle] => NADPH [cytoplasm]. NADPH transport, cytoplasm-lipid particle (reversible), no gene assigned.
- ATP [cytoplasm] => ATP [lipid particle]. ATP transport, cytoplasm-lipid particle, no gene assigned.
- ATP [lipid particle] => ATP [cytoplasm]. ATP transport, cytoplasm-lipid particle (reversible), no gene assigned.
- AMP [cytoplasm] => AMP [lipid particle]. AMP transport, cytoplasm-lipid particle, no gene assigned.
- AMP [lipid particle] => AMP [cytoplasm]. AMP transport, cytoplasm-lipid particle (reversible), no gene assigned.
- diphosphate [cytoplasm] => diphosphate [lipid particle]. diphosphate transport, cytoplasm-lipid particle, no gene assigned.
- diphosphate [lipid particle] => diphosphate [cytoplasm]. diphosphate transport, cytoplasm-lipid particle (reversible), no gene assigned.
- H2O [cytoplasm] => H2O [lipid particle]. H2O transport, cytoplasm-lipid particle, no gene assigned.
- H2O [lipid particle] => H2O [cytoplasm]. H2O transport, cytoplasm-lipid particle (reversible), no gene assigned.
- ergosterol [cytoplasm] => ergosterol [lipid particle]. ergosterol transport, no gene assigned.
- ergosterol [lipid particle] => ergosterol [cytoplasm]. ergosterol transport (reversible), no gene assigned.
- H+_p+1 [cytoplasm] => H+_p+1 [lipid particle]. H+ diffusion, no gene assigned.
- H+_p+1 [lipid particle] => H+_p+1 [cytoplasm]. H+ diffusion (reversible), no gene assigned.
- palmitate [cytoplasm] => palmitate [lipid particle]. hexadecanoate (n-C16:0) transport, cytoplasm-lipid particle, no gene assigned.
- palmitate [lipid particle] => palmitate [cytoplasm]. hexadecanoate (n-C16:0) transport, cytoplasm-lipid particle (reversible), no gene assigned.
- palmitoleate [cytoplasm] => palmitoleate [lipid particle]. hexadecenoate (n-C16:1) transport, cytoplasm-lipid particle, no gene assigned.
- palmitoleate [lipid particle] => palmitoleate [cytoplasm]. hexadecenoate (n-C16:1) transport, cytoplasm-lipid particle (reversible), no gene assigned.
- stearate [cytoplasm] => stearate [lipid particle]. octadecanoate (n-C18:0) transport, cytoplasm-lipid particle, no gene assigned.
- stearate [lipid particle] => stearate [cytoplasm]. octadecanoate (n-C18:0) transport, cytoplasm-lipid particle (reversible), no gene assigned.
- oleate [cytoplasm] => oleate [lipid particle]. octadecenoate (n-C18:1) transport, cytoplasm-lipid particle, no gene assigned.
- oleate [lipid particle] => oleate [cytoplasm]. octadecenoate (n-C18:1) transport, cytoplasm-lipid particle (reversible), no gene assigned.
- lauroyl-CoA [cytoplasm] => lauroyl-CoA [lipid particle]. lauroyl-CoA transport, cytoplasm-lipid particle, no gene assigned.
- lauroyl-CoA [lipid particle] => lauroyl-CoA [cytoplasm]. lauroyl-CoA transport, cytoplasm-lipid particle (reversible), no gene assigned.
- myristoyl-CoA [cytoplasm] => myristoyl-CoA [lipid particle]. myristoyl-CoA transport, cytoplasm-lipid particle, no gene assigned.
- myristoyl-CoA [lipid particle] => myristoyl-CoA [cytoplasm]. myristoyl-CoA transport, cytoplasm-lipid particle (reversible), no gene assigned.
- palmitoyl-CoA [cytoplasm] => palmitoyl-CoA [lipid particle]. palmitoyl-CoA transport, cytoplasm-lipid particle, no gene assigned.
- palmitoyl-CoA [lipid particle] => palmitoyl-CoA [cytoplasm]. palmitoyl-CoA transport, cytoplasm-lipid particle (reversible), no gene assigned.
- palmitoleoyl-CoA [cytoplasm] => palmitoleoyl-CoA [lipid particle]. palmitoleoyl-CoA transport, cytoplasm-lipid particle, no gene assigned.
- palmitoleoyl-CoA [lipid particle] => palmitoleoyl-CoA [cytoplasm]. palmitoleoyl-CoA transport, cytoplasm-lipid particle (reversible), no gene assigned.
- stearoyl-CoA [cytoplasm] => stearoyl-CoA [lipid particle]. stearoyl-CoA transport, cytoplasm-lipid particle, no gene assigned.
- stearoyl-CoA [lipid particle] => stearoyl-CoA [cytoplasm]. stearoyl-CoA transport, cytoplasm-lipid particle (reversible), no gene assigned.
- oleoyl-CoA [cytoplasm] => oleoyl-CoA [lipid particle]. oleoyl-CoA transport, cytoplasm-lipid particle, no gene assigned.
- oleoyl-CoA [lipid particle] => oleoyl-CoA [cytoplasm]. oleoyl-CoA transport, cytoplasm-lipid particle (reversible), no gene assigned.
- glycerol 3-phosphate [cytoplasm] => glycerol 3-phosphate [lipid particle]. glycerol 3-phosphate transport, cytoplasm-lipid particle, no gene assigned.
- glycerol 3-phosphate [lipid particle] => glycerol 3-phosphate [cytoplasm]. glycerol 3-phosphate transport, cytoplasm-lipid particle (reversible), no gene assigned.
- dihydroxyacetone phosphate [cytoplasm] => dihydroxyacetone phosphate [lipid particle]. dihydroxyacetone phosphate transport, cytoplasm-lipid particle, no gene assigned.
- dihydroxyacetone phosphate [lipid particle] => dihydroxyacetone phosphate [cytoplasm]. dihydroxyacetone phosphate transport, cytoplasm-lipid particle (reversible), no gene assigned.
- NADP(+) [cytoplasm] => NADP(+) [lipid particle]. NADP(+) transport, cytoplasm-lipid particle, no gene assigned.
- NADP(+) [lipid particle] => NADP(+) [cytoplasm]. NADP(+) transport, cytoplasm-lipid particle (reversible), no gene assigned.
- diglyceride [cytoplasm] => diglyceride [lipid particle]. diglyceride transport, cytoplasm-lipid particle, no gene assigned.
- diglyceride [lipid particle] => diglyceride [cytoplasm]. diglyceride transport, cytoplasm-lipid particle (reversible), no gene assigned.
- glycerol [lipid particle] => glycerol [cytoplasm]. glycerol transport, lipid particle-cytoplasm, no gene assigned.
- glycerol [cytoplasm] => glycerol [lipid particle]. glycerol transport, lipid particle-cytoplasm (reversible), no gene assigned.
- docosanoyl-CoA [lipid particle] => docosanoyl-CoA [cytoplasm]. docosanoyl-CoA transport, lipid particle-cytoplasm, no gene assigned.
- docosanoyl-CoA [cytoplasm] => docosanoyl-CoA [lipid particle]. docosanoyl-CoA transport, lipid particle-cytoplasm (reversible), no gene assigned.
- tetracosanoyl-CoA [lipid particle] => tetracosanoyl-CoA [cytoplasm]. tetracosanoyl-CoA transport, lipid particle-cytoplasm, no gene assigned.
- tetracosanoyl-CoA [cytoplasm] => tetracosanoyl-CoA [lipid particle]. tetracosanoyl-CoA transport, lipid particle-cytoplasm (reversible), no gene assigned.
- hexacosanoyl-CoA [lipid particle] => hexacosanoyl-CoA [cytoplasm]. hexacosanoyl-CoA transport, lipid particle-cytoplasm, no gene assigned.
- hexacosanoyl-CoA [cytoplasm] => hexacosanoyl-CoA [lipid particle]. hexacosanoyl-CoA transport, lipid particle-cytoplasm (reversible), no gene assigned.
- linoleoyl-CoA [cytoplasm] => linoleoyl-CoA [lipid particle]. linoleoyl-CoA transport, cytoplasm-lipid particle, no gene assigned.
- linoleoyl-CoA [lipid particle] => linoleoyl-CoA [cytoplasm]. linoleoyl-CoA transport, cytoplasm-lipid particle (reversible), no gene assigned.
- linoleate [cytoplasm] => linoleate [lipid particle]. octadecenoate (n-C18:1) transport, no gene assigned.
- linoleate [lipid particle] => linoleate [cytoplasm]. octadecenoate (n-C18:1) transport (reversible), no gene assigned.